One subsystem of AGORA2 Escherichia coli BCE034 MS 14, a genome-scale metabolic model of Escherichia coli BCE034 MS 14, version 2.01: 6 reactions and 12 genes.

reaction | equation | compartment | EC | gene rule | PMID
Retinol Dehydrogenase (All-Trans) | NAD+ + All-trans-Retinol <=> H+ + NADH + All-trans-Retinal | cytosol | 1.1.1.1, 1.1.1.105 | ECBCE034MS14_RS15620 or ECBCE034MS14_RS04520 or ECBCE034MS14_RS00885 or ECBCE034MS14_RS22120 or WP_001443420.1 or WP_000737340.1 or WP_001349988.1 or ECBCE034MS14_RS17030 | -
Retinal Dehydrogenase | H2O + NAD+ + All-trans-Retinal => 2 H+ + NADH + all-trans-retinoate | cytosol | 1.2.1.36 | ECBCE034MS14_RS15780 | -
Retinol Isomerase (11-Cis) | All-trans-Retinol <=> 11-cis-retinol | cytosol | 5.2.1.7 | WP_001216325.1 | -
Long-Chain-Alcohol O-Fatty-Acyltransferase | Palmitoyl-CoA (n-C16:0CoA) + 11-cis-retinol <=> 11-Cis-Retinyl-Palmitate + CoA | cytosol | 2.3.1.75, 2.3.1.76, 2.3.1.135 | WP_000086722.1 or ECBCE034MS14_RS11630 | -
Acyl-CoA:retinol O-acyltransferase | Acyl coenzyme A + All-trans-Retinol <=> Retinyl Ester + CoA + H+ | cytosol | - | ECBCE034MS14_RS11630 or WP_000086722.1 | -
retinal:NAD+ oxidoreductase | 9-cis-Retinal + H2O + NAD+ <=> 9-cis-retinoate + 2 H+ + NADH | cytosol | - | ECBCE034MS14_RS15780 | -

Genes: WP_000086722.1, ECBCE034MS14_RS11630, ECBCE034MS14_RS15780, ECBCE034MS14_RS15620, ECBCE034MS14_RS04520, ECBCE034MS14_RS00885, ECBCE034MS14_RS22120, WP_001443420.1, WP_000737340.1, WP_001349988.1, ECBCE034MS14_RS17030, WP_001216325.1

Subsystem: Vitamin A metabolism